Lactobacillus brevis strain D7 (Tjmoutinho/Lactobacillus): Streptomycin biosynthesis
Organism: Levilactobacillus brevis
7 reactions and 14 genes.
The model file names no subsystems; reactions are grouped by the subsystem or pathway that their identifiers have in BiGG, VMH, KEGG or MetaCyc, so a group may be only a fragment of its pathway.

reaction | equation | compartment | EC | gene rule | PMID
dTTP:alpha-D-glucose-1-phosphate thymidylyltransferase | Glucose-1-phosphate + TTP <-> PPi + dTDPglucose | cytosol | 2.7.7.24 | 1580_._148_._peg_._1910 or 1580_._148_._peg_._1912 or 1580_._148_._peg_._2707 | -
dTDPglucose 4,6-hydro-lyase | dTDPglucose -> H2O + dTDP-4-oxo-6-deoxy-D-glucose | cytosol | 4.2.1.46 | 1580_._148_._peg_._1905 or 1580_._148_._peg_._1908 or 1580_._148_._peg_._2686 | -
dTDP-4-dehydro-6-deoxy-D-glucose 3,5-epimerase | dTDP-4-oxo-6-deoxy-D-glucose <-> dTDP-4-oxo-L-rhamnose | cytosol | 5.1.3.13 | 1580_._148_._peg_._1909 or 1580_._148_._peg_._2685 | -
dTDP-6-deoxy-L-mannose:NADP+ 4-oxidoreductase | NADP + dTDP-rhamnose <-> NADPH + H+ + dTDP-4-oxo-L-rhamnose | cytosol | 1.1.1.133 | (1580_._148_._peg_._1907 or 1580_._148_._peg_._2687) or (1580_._148_._peg_._1907 or 1580_._148_._peg_._2687) | -
1D-myo-Inositol 3-phosphate phosphohydrolase | H2O + Inositol 3-phosphate -> Phosphate + L-Inositol | cytosol | 3.1.3.25 | 1580_._148_._peg_._1609 | -
ATP:streptomycin 6-phosphotransferase | ATP + Streptomycin <-> ADP + Streptomycin 6-phosphate | cytosol | 2.7.1.72 | 1580_._148_._peg_._1800 or 1580_._148_._peg_._1985 | -
ATP:D-glucose 6-phosphotransferase | ATP + D-Glucose <-> ADP + H+ + D-glucose-6-phosphate | cytosol | 2.7.1.1, 2.7.1.2 | 1580_._148_._peg_._1133 | -

Genes: 1580_._148_._peg_._1909, 1580_._148_._peg_._2685, 1580_._148_._peg_._1905, 1580_._148_._peg_._1908, 1580_._148_._peg_._2686, 1580_._148_._peg_._1910, 1580_._148_._peg_._1912, 1580_._148_._peg_._2707, 1580_._148_._peg_._1609, 1580_._148_._peg_._1800, 1580_._148_._peg_._1985, 1580_._148_._peg_._1133, 1580_._148_._peg_._1907, 1580_._148_._peg_._2687